One subsystem of 1262946.0 (lanl/friendlyNets), a genome-scale metabolic model of Roseburia sp. CAG:380: 18 reactions and 16 genes.
The model file names no subsystems; reactions are grouped by the subsystem or pathway that their identifiers have in BiGG, VMH, KEGG or MetaCyc, so a group may be only a fragment of its pathway.

1. ATP:shikimate 3-phosphotransferase, EC 2.7.1.71
   Shikimate + ATP -> 3-phosphoshikimate + ADP + H+  (cytosol)
   Genes: CDC95928.1 or CDC96487.1

2. Phosphoenolpyruvate:3-phosphoshikimate 5-O-(1-carboxyvinyl)-transferase, EC 2.5.1.19
   Phosphoenolpyruvate + 3-phosphoshikimate <-> Phosphate + 5-O--1-Carboxyvinyl-3-phosphoshikimate  (cytosol)
   Genes: CDC96475.1

3. 5-O-(1-Carboxyvinyl)-3-phosphoshikimate phosphate-lyase (chorismate-forming), EC 4.2.3.5
   5-O--1-Carboxyvinyl-3-phosphoshikimate -> Phosphate + Chorismate  (cytosol)
   Genes: CDC95521.1

4. Chorismate pyruvate-lyase (amino-accepting), EC 4.1.3.27
   L-Glutamine + Chorismate -> Anthranilate + Pyruvate + L-Glutamate + H+  (cytosol)
   Genes: CDC95225.1 and CDC95226.1

5. N-(5-Phospho-D-ribosyl)anthranilate:pyrophosphate phosphoribosyl-transferase, EC 2.4.2.18
   Anthranilate + PRPP -> PPi + H+ + N-5-phosphoribosyl-anthranilate  (cytosol)
   Genes: CDC95227.1

6. N-(5-Phospho-beta-D-ribosyl)anthranilate ketol-isomerase, EC 5.3.1.24
   N-5-phosphoribosyl-anthranilate <-> 1-(2-carboxyphenylamino)-1-deoxyribulose 5-phosphate  (cytosol)
   Genes: CDC94716.1

7. 1-(2-Carboxyphenylamino)-1-deoxy-D-ribulose-5-phosphate carboxy-lyase(cyclizing), EC 4.1.1.48
   H+ + 1-(2-carboxyphenylamino)-1-deoxyribulose 5-phosphate -> H2O + CO2 + Indoleglycerol phosphate  (cytosol)
   Genes: CDC95228.1

8. (1S,2R)-1-C-(indol-3-yl)glycerol 3-phosphate D-glyceraldehyde-3-phosphate-lyase, EC 4.1.2.8, 4.2.1.20
   Indoleglycerol phosphate <-> Glyceraldehyde3-phosphate + indol  (cytosol)
   Genes: CDC95229.1

9. L-serine hydro-lyase (adding indole; L-tryptophan-forming), EC 4.2.1.122, 4.2.1.20
   L-Serine + indol -> L-Tryptophan + H2O  (cytosol)
   Genes: CDC95229.1

10. Chorismate pyruvatemutase, EC 5.4.99.5
   Chorismate -> Prephenate  (cytosol)
   Genes: CDC92538.1 or CDC92538.1

11. Prephenate:NAD+ oxidoreductase(decarboxylating), EC 1.3.1.12
   Prephenate + NAD -> p-hydroxyphenylpyruvate + NADH + CO2  (cytosol)
   Genes: CDC96475.1 or CDC95375.1

12. Prephenate:NADP+ oxidoreductase(decarboxylating), EC 1.3.1.13
   NADP + Prephenate -> NADPH + CO2 + p-hydroxyphenylpyruvate  (cytosol)
   Genes: CDC95375.1

13. prephenate hydro-lyase (decarboxylating; phenylpyruvate-forming), EC 4.2.1.51, 4.2.1.91
   H+ + Prephenate -> Phenylpyruvate + H2O + CO2  (cytosol)
   Genes: CDC92538.1 or CDC92538.1

14. chorismate pyruvate-lyase (amino-accepting; anthranilate-forming), EC 4.1.3.27
   NH3 + Chorismate -> H2O + Pyruvate + H+ + Anthranilate  (cytosol)
   Genes: CDC95225.1 and CDC95226.1

15. Shikimate:NADP+ 3-oxidoreductase, EC 1.1.1.25, 1.1.1.282
   NADP + Shikimate <-> 3-Dehydroshikimate + NADPH + H+  (cytosol)
   Genes: CDC96495.1

16. Phosphoenolpyruvate:D-erythrose-4-phosphate C-(1-carboxyvinyl)transferase (phosphate hydrolysing, 2-carboxy-2-oxoethyl-forming), EC 2.5.1.54, 4.1.2.15
   H2O + Phosphoenolpyruvate + D-Erythrose4-phosphate -> Phosphate + DAHP  (cytosol)
   Genes: CDC94858.1

17. 2-Dehydro-3-deoxy-D-arabino-heptonate 7-phosphate phosphate-lyase (cyclyzing), EC 4.2.3.4
   DAHP -> 5-Dehydroquinate + Phosphate  (cytosol)
   Genes: CDC94215.1

18. 3-Dehydroquinate hydro-lyase, EC 4.2.1.10
   5-Dehydroquinate -> H2O + 3-Dehydroshikimate  (cytosol)
   Genes: CDC96486.1

Subsystem: Phenylalanine, tyrosine and tryptophan biosynthesis